One subsystem of KBase model GCF_000253275.1, a genome-scale metabolic model of Flavobacterium branchiophilum FL-15: 3 reactions and 4 genes.
The model file names no subsystems; reactions are grouped by the subsystem or pathway that their identifiers have in BiGG, VMH, KEGG or MetaCyc, so a group may be only a fragment of its pathway.

- L-Alanine + H+ + Pimeloyl-CoA → CoA + CO2 + 8-Amino-7-oxononanoate in the cytosol. 6-Carboxyhexanoyl-CoA:L-alanine C-carboxyhexanoyltransferase (decarboxylating) (EC 2.3.1.47), encoded by FBFL15_RS02015.
- S-Adenosyl-L-methionine + 8-Amino-7-oxononanoate ⇌ 7-8-Diaminononanoate + S-Adenosyl-4-methylthio-2-oxobutanoate in the cytosol. S-Adenosyl-L-methionine:8-amino-7-oxononanoate aminotransferase (EC 2.6.1.62), encoded by FBFL15_RS05335 and FBFL15_RS13610.
- ATP + CO2 + 7-8-Diaminononanoate → ADP + Phosphate + 3 H+ + Dethiobiotin in the cytosol. 7,8-Diaminononanoate:carbon-dioxide cyclo-ligase (EC 6.3.3.3), encoded by FBFL15_RS13615.

Subsystem: Biotin metabolism